Citric Acid Cycle in an organism or community that the file does not name
Subsystem of Pantoea_YR343_pacbio.gbk_genome_proteins_newids (pranjan77/syncom_tests), a genome-scale metabolic model of an organism or community that the file does not name. It holds 8 reactions and 9 genes.
The model file names no subsystems; reactions are grouped by the subsystem or pathway that their identifiers have in BiGG, VMH, KEGG or MetaCyc, so a group may be only a fragment of its pathway.

1. Aconitate hydratase (ACONT), EC 4.2.1.3
   Citrate ⇌ Isocitrate  (cytosol)
   Genes: Pantoea_YR343_pacbio_PROKKA_04020

2. Aconitase (half-reaction B, Isocitrate hydro-lyase) (ACONTb), EC 4.2.1.3
   Cis-Aconitate + H2O ⇌ Isocitrate  (cytosol)
   Genes: Pantoea_YR343_pacbio_PROKKA_02384 or Pantoea_YR343_pacbio_PROKKA_03732 or Pantoea_YR343_pacbio_PROKKA_04020

3. Isocitrate dehydrogenase (NADP) (ICDHyr), EC 1.1.1.42
   Isocitrate + Nicotinamide adenine dinucleotide phosphate ⇌ 2-Oxoglutarate + CO2 + Nicotinamide adenine dinucleotide phosphate - reduced  (cytosol)
   Genes: Pantoea_YR343_pacbio_PROKKA_02891 or Pantoea_YR343_pacbio_PROKKA_04025

4. MNXR84838 (KGD2)
   2-Oxoglutarate + Coenzyme A + 2 Oxidized ferredoxin → CO2 + 2 Reduced ferredoxin + H+ + Succinyl-CoA  (cytosol)

5. Succinyl-CoA synthetase (ADP-forming) (SUCOAS), EC 6.2.1.5
   ATP + Coenzyme A + Succinate ⇌ ADP + Phosphate + Succinyl-CoA  (cytosol)
   Genes: Pantoea_YR343_pacbio_PROKKA_03291 or (Pantoea_YR343_pacbio_PROKKA_03291 and Pantoea_YR343_pacbio_PROKKA_03292)

6. Aconitase (half-reaction A, Citrate hydro-lyase) (ACONTa), EC 4.2.1.3
   Citrate ⇌ Cis-Aconitate + H2O  (cytosol)
   Genes: Pantoea_YR343_pacbio_PROKKA_02384 or Pantoea_YR343_pacbio_PROKKA_03732 or Pantoea_YR343_pacbio_PROKKA_04020

7. Fumarase (FUM), EC 4.2.1.2
   Fumarate + H2O ⇌ L-Malate  (cytosol)
   Genes: Pantoea_YR343_pacbio_PROKKA_02675 or Pantoea_YR343_pacbio_PROKKA_02855

8. Succinate dehydrogenase (SUCD1), EC 1.3.5.1
   Flavin adenine dinucleotide reduced + Fumarate → Flavin adenine dinucleotide oxidized + Succinate  (cytosol)